Nucleotide metabolism - Bibersteinia trehalosi USDA-ARS-USMARC-192
KEGG pathway bto01232
Organism: Bibersteinia trehalosi USDA-ARS-USMARC-192 (Prokaryotes > Bacteria > other Gammaproteobacteria > Bibersteinia)
The steps and any description are KEGG's general ones. This genome's genes are matched to them by orthology.
Class: Pathway map

Deoxyribonucleotide biosynthesis, ADP/GDP/CDP/UDP => dATP/dGTP/dCTP/dUTP (module M00053, complete in this genome):
(1) ADP => dADP. dADP + Thioredoxin disulfide + H2O <=> Thioredoxin + ADP (R02017, EC 1.17.4.1). Catalysed by ribonucleoside-diphosphate reductase alpha chain: WQG_10350, WQG_19660; ribonucleoside-diphosphate reductase beta chain: WQG_10360, WQG_19650.
(2) dADP <=> dATP. ATP + dADP <=> ADP + dATP (R01137, EC 2.7.4.6). Catalysed by nucleoside-diphosphate kinase: WQG_5380.
(3) New starting compound: GDP => dGDP. dGDP + Thioredoxin disulfide + H2O <=> GDP + Thioredoxin (R02019, EC 1.17.4.1). Catalysed by ribonucleoside-diphosphate reductase alpha chain: WQG_10350, WQG_19660; ribonucleoside-diphosphate reductase beta chain: WQG_10360, WQG_19650.
(4) dGDP <=> dGTP. ATP + dGDP <=> ADP + dGTP (R01857, EC 2.7.4.6). Catalysed by nucleoside-diphosphate kinase: WQG_5380.
(5) New starting compound: CDP => dCDP. dCDP + Thioredoxin disulfide + H2O <=> Thioredoxin + CDP (R02024, EC 1.17.4.1). Catalysed by ribonucleoside-diphosphate reductase alpha chain: WQG_10350, WQG_19660; ribonucleoside-diphosphate reductase beta chain: WQG_10360, WQG_19650.
(6) dCDP <=> dCTP. ATP + dCDP <=> ADP + dCTP (R02326, EC 2.7.4.6). Catalysed by nucleoside-diphosphate kinase: WQG_5380.
(7) New starting compound: UDP <=> dUDP. dUDP + Thioredoxin disulfide + H2O <=> Thioredoxin + UDP (R02018, EC 1.17.4.1). Catalysed by ribonucleoside-diphosphate reductase alpha chain: WQG_10350, WQG_19660; ribonucleoside-diphosphate reductase beta chain: WQG_10360, WQG_19650.
(8) dUDP <=> dUTP. ATP + dUDP <=> ADP + dUTP (R02331, EC 2.7.4.6). Catalysed by nucleoside-diphosphate kinase: WQG_5380.

Pyrimidine deoxyribonucleotide biosynthesis, UDP => dTTP (module M00938, complete in this genome):
(1) UDP <=> dUDP. Reaction R02018 (WQG_10350, WQG_19660, WQG_10360, WQG_19650), as in step 7 of module M00053.
(2) dUDP <=> dUTP. Reaction R02331 (WQG_5380), as in step 8 of module M00053.
(3) dUTP => dUMP. dUTP + H2O <=> dUMP + Diphosphate (R02100, EC 3.6.1.23). Catalysed by dUTP diphosphatase: WQG_20060.
(4) dUMP => dTMP. dUMP + 5,10-Methylenetetrahydrofolate <=> Dihydrofolate + dTMP (R02101, EC 2.1.1.45). Catalysed by thymidylate synthase: WQG_7490.
(5) dTMP => dTDP. ATP + dTMP <=> ADP + dTDP (R02094, EC 2.7.4.9). Catalysed by dTMP kinase: WQG_2670.
(6) dTDP <=> dTTP. ATP + dTDP <=> ADP + dTTP (R02093, EC 2.7.4.6). Catalysed by nucleoside-diphosphate kinase: WQG_5380.

Guanine ribonucleotide biosynthesis, IMP => GDP,GTP (module M00050, complete in this genome):
(1) IMP => Xanthosine 5'-phosphate. IMP + NAD+ + H2O <=> Xanthosine 5'-phosphate + NADH + H+ (R01130, EC 1.1.1.205). Catalysed by IMP dehydrogenase: WQG_12330.
(2) Xanthosine 5'-phosphate => GMP. ATP + Xanthosine 5'-phosphate + Ammonia <=> AMP + Diphosphate + GMP (R01230, EC 6.3.5.2). Catalysed by GMP synthase (glutamine-hydrolysing): WQG_12350. Alternatively: ATP + Xanthosine 5'-phosphate + L-Glutamine + H2O <=> AMP + Diphosphate + GMP + L-Glutamate (R01231, EC 6.3.5.2). Catalysed by GMP synthase (glutamine-hydrolysing): WQG_12350.
(3) GMP <=> GDP. ATP + GMP <=> ADP + GDP (R00332, EC 2.7.4.8). Catalysed by guanylate kinase: WQG_8040.
(4) GDP <=> GTP. ATP + GDP <=> ADP + GTP (R00330, EC 2.7.4.6). Catalysed by nucleoside-diphosphate kinase: WQG_5380.

Pyrimidine ribonucleotide biosynthesis, UMP => UDP/UTP,CDP/CTP (module M00052, complete in this genome):
(1) UMP <=> UDP. ATP + UMP <=> ADP + UDP (R00158, EC 2.7.4.22). Catalysed by uridylate kinase: WQG_11850.
(2) UDP <=> UTP. ATP + UDP <=> ADP + UTP (R00156, EC 2.7.4.6). Catalysed by nucleoside-diphosphate kinase: WQG_5380.
(3) UTP => CTP. ATP + UTP + Ammonia <=> ADP + Orthophosphate + CTP (R00571, EC 6.3.4.2). Catalysed by CTP synthase: WQG_5890. Alternatively: ATP + UTP + L-Glutamine + H2O <=> ADP + Orthophosphate + CTP + L-Glutamate (R00573, EC 6.3.4.2). Catalysed by CTP synthase: WQG_5890.
(4) CTP <=> CDP. ATP + CDP <=> ADP + CTP (R00570, EC 2.7.4.6). Catalysed by nucleoside-diphosphate kinase: WQG_5380.

Adenine ribonucleotide biosynthesis, IMP => ADP,ATP (module M00049, complete in this genome):
(1) IMP => N6-(1,2-Dicarboxyethyl)-AMP. GTP + IMP + L-Aspartate <=> GDP + Orthophosphate + N6-(1,2-Dicarboxyethyl)-AMP (R01135, EC 6.3.4.4). Catalysed by adenylosuccinate synthase: WQG_4810.
(2) N6-(1,2-Dicarboxyethyl)-AMP => AMP. N6-(1,2-Dicarboxyethyl)-AMP <=> Fumarate + AMP (R01083, EC 4.3.2.2). Catalysed by adenylosuccinate lyase: WQG_11740.
(3) AMP <=> ADP. ATP + AMP <=> 2 ADP (R00127, EC 2.7.4.3). Catalysed by adenylate kinase: WQG_6200.
(4) ADP <=> ATP. ATP + NDP <=> ADP + Nucleoside triphosphate (R00331, EC 2.7.4.6). Catalysed by nucleoside-diphosphate kinase: WQG_5380.

Adenine ribonucleotide degradation, AMP => Urate (module M00958, partly present):
(1) AMP => IMP. Reaction R00181. No gene is listed for this step.
(2) IMP => Inosine. IMP + H2O <=> Inosine + Orthophosphate (R01126, EC 3.1.3.5). Catalysed by 5'/3'-nucleotidase: WQG_20550; 5'-nucleotidase / UDP-sugar diphosphatase: WQG_12520.
(3) From the substrate of step 1: AMP => Adenosine. AMP + H2O <=> Adenosine + Orthophosphate (R00183, EC 3.1.3.5). Catalysed by 5'/3'-nucleotidase: WQG_20550; 5'-nucleotidase / UDP-sugar diphosphatase: WQG_12520.
(4) Adenosine => Inosine. Adenosine + H2O <=> Inosine + Ammonia (R01560, EC 3.5.4.4). Catalysed by purine-nucleoside/S-methyl-5'-thioadenosine phosphorylase / adenosine deaminase: WQG_14340.
(5) Inosine <=> Hypoxanthine. Inosine + Orthophosphate <=> Hypoxanthine + alpha-D-Ribose 1-phosphate (R01863, EC 2.4.2.1). Catalysed by purine-nucleoside phosphorylase: WQG_19040; purine-nucleoside/S-methyl-5'-thioadenosine phosphorylase / adenosine deaminase: WQG_14340.
(6) Hypoxanthine => Xanthine. Reaction R01768 or R01769. No gene is listed for this step.
(7) Xanthine => Urate. Reaction R02103 or R02107. No gene is listed for this step.

Guanine ribonucleotide degradation, GMP => Urate (module M00959, partly present):
(1) GMP => Guanosine. GMP + H2O <=> Guanosine + Orthophosphate (R01227, EC 3.1.3.5). Catalysed by 5'/3'-nucleotidase: WQG_20550; 5'-nucleotidase / UDP-sugar diphosphatase: WQG_12520.
(2) Guanosine <=> Guanine. Guanosine + Orthophosphate <=> Guanine + alpha-D-Ribose 1-phosphate (R02147, EC 2.4.2.1). Catalysed by purine-nucleoside phosphorylase: WQG_19040; purine-nucleoside/S-methyl-5'-thioadenosine phosphorylase / adenosine deaminase: WQG_14340.
(3) Guanine => Xanthine. Reaction R01676. No gene is listed for this step.
(4) Xanthine => Urate. Reaction R02103 or R02107. No gene is listed for this step.

Further reactions:
* AMP => Adenine. AMP + H2O <=> Adenine + D-Ribose 5-phosphate (R00182, EC 3.2.2.4). Catalysed by pyrimidine/purine-5'-nucleotide nucleosidase: WQG_19450.
* Adenine <=> AMP. AMP + Diphosphate <=> Adenine + 5-Phospho-alpha-D-ribose 1-diphosphate (R00190, EC 2.4.2.7). Catalysed by adenine phosphoribosyltransferase: WQG_12110.
* Hypoxanthine => IMP. IMP + Diphosphate <=> Hypoxanthine + 5-Phospho-alpha-D-ribose 1-diphosphate (R01132, EC 2.4.2.8). Catalysed by hypoxanthine phosphoribosyltransferase: WQG_11950.
* GMP => IMP. IMP + Ammonia + NADP+ <=> GMP + NADPH + H+ (R01134, EC 1.7.1.7). Catalysed by GMP reductase: WQG_17860.
* dGTP => Deoxyguanosine. dGTP + H2O <=> Deoxyguanosine + Triphosphate (R01856, EC 3.1.5.1). Catalysed by dGTPase: WQG_4080.
* dGMP => Deoxyguanosine. dGMP + H2O <=> Deoxyguanosine + Orthophosphate (R01968, EC 3.1.3.5). Catalysed by 5'/3'-nucleotidase: WQG_20550; 5'-nucleotidase / UDP-sugar diphosphatase: WQG_12520.
* Deoxyguanosine <=> Guanine. Deoxyguanosine + Orthophosphate <=> Guanine + 2-Deoxy-D-ribose 1-phosphate (R01969, EC 2.4.2.1). Catalysed by purine-nucleoside phosphorylase: WQG_19040.
* Guanine => GMP. GMP + Diphosphate <=> Guanine + 5-Phospho-alpha-D-ribose 1-diphosphate (R01229, EC 2.4.2.22, 2.4.2.8). Catalysed by hypoxanthine phosphoribosyltransferase: WQG_11950; xanthine phosphoribosyltransferase: WQG_8030.
* dGMP <=> dGDP. ATP + dGMP <=> ADP + dGDP (R02090, EC 2.7.4.8). Catalysed by guanylate kinase: WQG_8040.
* CMP => Cytosine. CMP + H2O <=> Cytosine + D-Ribose 5-phosphate (R00510, EC 3.2.2.10). Catalysed by pyrimidine/purine-5'-nucleotide nucleosidase: WQG_19450.
* Uracil => UMP. UMP + Diphosphate <=> Uracil + 5-Phospho-alpha-D-ribose 1-diphosphate (R00966, EC 2.4.2.9). Catalysed by uracil phosphoribosyltransferase: WQG_15160.
* UMP => Uridine. UMP + H2O <=> Uridine + Orthophosphate (R00963, EC 3.1.3.5, 3.1.3.-). Catalysed by 5'/3'-nucleotidase: WQG_20550; pyrimidine 5'-nucleotidase: WQG_15390; 5'-nucleotidase / UDP-sugar diphosphatase: WQG_12520.
* Uridine => UMP. ATP + Uridine <=> ADP + UMP (R00964, EC 2.7.1.48). Catalysed by uridine kinase: WQG_12190.
* UMP => Uracil. UMP + H2O <=> Uracil + D-Ribose 5-phosphate (R12955, EC 3.2.2.10). Catalysed by pyrimidine/purine-5'-nucleotide nucleosidase: WQG_19450.
* Uridine => UMP. GTP + Uridine <=> GDP + UMP (R00968, EC 2.7.1.48). Catalysed by uridine kinase: WQG_12190.
* Uridine => Uracil. Uridine + H2O <=> Uracil + D-Ribose (R01080, EC 3.2.2.3). Catalysed by inosine/uridine nucleosidase: WQG_19990.
* Uridine <=> Uracil. Uridine + Orthophosphate <=> Uracil + alpha-D-Ribose 1-phosphate (R01876, EC 2.4.2.3). Catalysed by uridine phosphorylase: WQG_21450.
* CMP => Cytidine. CMP + H2O <=> Cytidine + Orthophosphate (R00511, EC 3.1.3.5, 3.1.3.-). Catalysed by 5'/3'-nucleotidase: WQG_20550; pyrimidine 5'-nucleotidase: WQG_15390; 5'-nucleotidase / UDP-sugar diphosphatase: WQG_12520.
* Cytidine => CMP. ATP + Cytidine <=> ADP + CMP (R00513, EC 2.7.1.48). Catalysed by uridine kinase: WQG_12190.
* CMP <=> CDP. ATP + CMP <=> ADP + CDP (R00512, EC 2.7.4.25). Catalysed by CMP/dCMP kinase: WQG_11290.
* Cytidine => CMP. GTP + Cytidine <=> GDP + CMP (R00517, EC 2.7.1.48). Catalysed by uridine kinase: WQG_12190.
* Cytidine => Uridine. Cytidine + H2O <=> Uridine + Ammonia (R01878, EC 3.5.4.5). Catalysed by cytidine deaminase: WQG_2020.
* dUMP => dUDP. ATP + dUMP <=> ADP + dUDP (R02098, EC 2.7.4.9). Catalysed by dTMP kinase: WQG_2670.
* dUMP => Deoxyuridine. dUMP + H2O <=> Deoxyuridine + Orthophosphate (R02102, EC 3.1.3.5, 3.1.3.-). Catalysed by 5'/3'-nucleotidase: WQG_20550; pyrimidine 5'-nucleotidase: WQG_15390; 5'-nucleotidase / UDP-sugar diphosphatase: WQG_12520.
* Deoxyuridine => dUMP. ATP + Deoxyuridine <=> ADP + dUMP (R02099, EC 2.7.1.21). Catalysed by thymidine kinase: WQG_12640.
* dCMP => Deoxycytidine. dCMP + H2O <=> Deoxycytidine + Orthophosphate (R01664, EC 3.1.3.5, 3.1.3.-). Catalysed by 5'/3'-nucleotidase: WQG_20550; pyrimidine 5'-nucleotidase: WQG_15390; 5'-nucleotidase / UDP-sugar diphosphatase: WQG_12520.
* dCMP <=> dCDP. ATP + dCMP <=> ADP + dCDP (R01665, EC 2.7.4.25). Catalysed by CMP/dCMP kinase: WQG_11290.
* Deoxycytidine => Deoxyuridine. Deoxycytidine + H2O <=> Deoxyuridine + Ammonia (R02485, EC 3.5.4.5). Catalysed by cytidine deaminase: WQG_2020.
* dCTP => dUTP. dCTP + H2O <=> dUTP + Ammonia (R02325, EC 3.5.4.13). Catalysed by dCTP deaminase: WQG_12180.
* dTMP => Thymidine. dTMP + H2O <=> Thymidine + Orthophosphate (R01569, EC 3.1.3.5, 3.1.3.-). Catalysed by 5'/3'-nucleotidase: WQG_20550; pyrimidine 5'-nucleotidase: WQG_15390; 5'-nucleotidase / UDP-sugar diphosphatase: WQG_12520.
* Thymidine => dTMP. ATP + Thymidine <=> ADP + dTMP (R01567, EC 2.7.1.21). Catalysed by thymidine kinase: WQG_12640.
* dTMP => Thymine. dTMP + H2O <=> Thymine + 2-Deoxy-D-ribose 1-phosphate (R12956, EC 3.2.2.10). Catalysed by pyrimidine/purine-5'-nucleotide nucleosidase: WQG_19450.
* dTTP => dTMP. dTTP + H2O <=> dTMP + Diphosphate (R11323, EC 3.6.1.9). Catalysed by nucleoside triphosphate diphosphatase: WQG_12780.
* Inosine => Hypoxanthine. Inosine + H2O <=> Hypoxanthine + D-Ribose (R01770, EC 3.2.2.2). Catalysed by inosine/uridine nucleosidase: WQG_19990.
* Adenosine <=> Adenine. Adenosine + Orthophosphate <=> Adenine + alpha-D-Ribose 1-phosphate (R01561, EC 2.4.2.1). Catalysed by purine-nucleoside phosphorylase: WQG_19040; purine-nucleoside/S-methyl-5'-thioadenosine phosphorylase / adenosine deaminase: WQG_14340.
* Xanthine => Xanthosine 5'-phosphate. Xanthosine 5'-phosphate + Diphosphate <=> Xanthine + 5-Phospho-alpha-D-ribose 1-diphosphate (R02142, EC 2.4.2.22, 2.4.2.8). Catalysed by hypoxanthine phosphoribosyltransferase: WQG_11950; xanthine phosphoribosyltransferase: WQG_8030.
* Xanthosine 5'-phosphate => Xanthosine. Xanthosine 5'-phosphate + H2O <=> Xanthosine + Orthophosphate (R02719, EC 3.1.3.5). Catalysed by 5'/3'-nucleotidase: WQG_20550; 5'-nucleotidase / UDP-sugar diphosphatase: WQG_12520.
* Xanthosine <=> Xanthine. Xanthosine + Orthophosphate <=> Xanthine + alpha-D-Ribose 1-phosphate (R02297, EC 2.4.2.1). Catalysed by purine-nucleoside phosphorylase: WQG_19040.
* ATP => AMP. ATP + H2O <=> AMP + Diphosphate (R00087, EC 3.6.1.9). Catalysed by nucleoside triphosphate diphosphatase: WQG_12780.
* ATP => dATP. ATP + Formate <=> dATP + CO2 + H2O (R11634, EC 1.1.98.6). Catalysed by ribonucleoside-triphosphate reductase (formate): WQG_9650.
* GTP => GMP. GTP + H2O <=> GMP + Diphosphate (R00426, EC 3.6.1.9). Catalysed by nucleoside triphosphate diphosphatase: WQG_12780.
* GTP => dGTP. GTP + Formate <=> dGTP + CO2 + H2O (R11633, EC 1.1.98.6). Catalysed by ribonucleoside-triphosphate reductase (formate): WQG_9650.
* UTP => UMP. UTP + H2O <=> UMP + Diphosphate (R00662, EC 3.6.1.9). Catalysed by nucleoside triphosphate diphosphatase: WQG_12780.
* UTP => dUTP. UTP + Formate <=> dUTP + CO2 + H2O (R11635, EC 1.1.98.6). Catalysed by ribonucleoside-triphosphate reductase (formate): WQG_9650.
* CTP => CMP. CTP + H2O <=> CMP + Diphosphate (R00515, EC 3.6.1.9). Catalysed by nucleoside triphosphate diphosphatase: WQG_12780.
* CTP => dCTP. CTP + Formate <=> dCTP + CO2 + H2O (R11636, EC 1.1.98.6). Catalysed by ribonucleoside-triphosphate reductase (formate): WQG_9650.
* XTP => Xanthosine 5'-phosphate. XTP + H2O <=> Xanthosine 5'-phosphate + Diphosphate (R02720, EC 3.6.1.66). Catalysed by XTP/dITP diphosphohydrolase: WQG_8930.
* dIDP <=> dITP. ATP + dIDP <=> ADP + dITP (R03530, EC 2.7.4.6). Catalysed by nucleoside-diphosphate kinase: WQG_5380.
* dITP => 2'-Deoxyinosine 5'-phosphate. dITP + H2O <=> 2'-Deoxyinosine 5'-phosphate + Diphosphate (R03531, EC 3.6.1.66). Catalysed by XTP/dITP diphosphohydrolase: WQG_8930.
* 2'-Deoxyinosine 5'-phosphate => Deoxyinosine. 2'-Deoxyinosine 5'-phosphate + H2O <=> Deoxyinosine + Orthophosphate (R12958, EC 3.1.3.5). Catalysed by 5'/3'-nucleotidase: WQG_20550; 5'-nucleotidase / UDP-sugar diphosphatase: WQG_12520.
* Deoxyinosine <=> Hypoxanthine. Deoxyinosine + Orthophosphate <=> Hypoxanthine + 2-Deoxy-D-ribose 1-phosphate (R02748, EC 2.4.2.1). Catalysed by purine-nucleoside phosphorylase: WQG_19040.
* IDP <=> ITP. ATP + IDP <=> ADP + ITP (R00722, EC 2.7.4.6). Catalysed by nucleoside-diphosphate kinase: WQG_5380.
* dAMP <=> dADP. ATP + dAMP <=> ADP + dADP (R01547, EC 2.7.4.3). Catalysed by adenylate kinase: WQG_6200.
* dAMP => Deoxyadenosine. dAMP + H2O <=> Deoxyadenosine + Orthophosphate (R02088, EC 3.1.3.5). Catalysed by 5'/3'-nucleotidase: WQG_20550; 5'-nucleotidase / UDP-sugar diphosphatase: WQG_12520.
* Deoxyadenosine <=> Adenine. Deoxyadenosine + Orthophosphate <=> Adenine + 2-Deoxy-D-ribose 1-phosphate (R02557, EC 2.4.2.1). Catalysed by purine-nucleoside phosphorylase: WQG_19040.

Modules complete in this genome:
* Adenine ribonucleotide biosynthesis, IMP => ADP,ATP (M00049)
* Guanine ribonucleotide biosynthesis, IMP => GDP,GTP (M00050)
* Pyrimidine ribonucleotide biosynthesis, UMP => UDP/UTP,CDP/CTP (M00052)
* Deoxyribonucleotide biosynthesis, ADP/GDP/CDP/UDP => dATP/dGTP/dCTP/dUTP (M00053)
* Pyrimidine deoxyribonucleotide biosynthesis, UDP => dTTP (M00938)
